Biosynthesis of amino acids - Corynebacterium doosanense
KEGG pathway cdo01230
Organism: Corynebacterium doosanense (Prokaryotes > Bacteria > Actinomycetota > Corynebacterium)
The steps and any description are KEGG's general ones. This genome's genes are matched to them by orthology.
Class: Pathway map

This map presents a modular architecture of the biosynthesis pathways of twenty amino acids, which may be viewed as consisting of the core part and its extensions. The core part is the KEGG module for conversion of three-carbon compounds from glyceraldehyde-3P to pyruvate, together with the pathways around serine and glycine. This KEGG module is the most conserved one in the KEGG MODULE database and is found in almost all the completely sequenced genomes. The extensions are the pathways containing the reaction modules RM001, RM033, RM032, and RM002 for biosynthesis of branched-chain amino acids (left) and basic amino acids (bottom), and the pathways for biosynthesis of histidine and aromatic amino acids (top right). It is interesting to note that the so-called essential amino acids that cannot be synthesized in human and other organisms generally appear in these extensions. Furthermore, the bottom extension of basic amino acids appears to be most divergent containing multiple pathways for lysine biosynthesis and multiple gene sets for arginine biosynthesis.

Valine/isoleucine biosynthesis, pyruvate => valine / 2-oxobutanoate => isoleucine (module M00019, complete in this genome):
1. Pyruvate => (S)-2-Acetolactate. (S)-2-Acetolactate + CO2 <=> 2 Pyruvate (R00226, EC 2.2.1.6). Catalysed by acetolactate synthase I/II/III large subunit: CDOO_05305, CDOO_06335; acetolactate synthase I/III small subunit: CDOO_06340.
2. (S)-2-Acetolactate <=> 3-Hydroxy-3-methyl-2-oxobutanoic acid (R05071, EC 1.1.1.86). Catalysed by ketol-acid reductoisomerase: CDOO_06345.
3. 3-Hydroxy-3-methyl-2-oxobutanoic acid => (R)-2,3-Dihydroxy-3-methylbutanoate. (R)-2,3-Dihydroxy-3-methylbutanoate + NADP+ <=> 3-Hydroxy-3-methyl-2-oxobutanoic acid + NADPH + H+ (R04440, EC 1.1.1.86). Catalysed by ketol-acid reductoisomerase: CDOO_06345.
Alternative to steps 2-3: (S)-2-Acetolactate => (R)-2,3-Dihydroxy-3-methylbutanoate. (R)-2,3-Dihydroxy-3-methylbutanoate + NADP+ <=> (S)-2-Acetolactate + NADPH + H+ (R04439, EC 1.1.1.86). Catalysed by ketol-acid reductoisomerase: CDOO_06345.
4. (R)-2,3-Dihydroxy-3-methylbutanoate => 3-Methyl-2-oxobutanoic acid. (R)-2,3-Dihydroxy-3-methylbutanoate <=> 3-Methyl-2-oxobutanoic acid + H2O (R04441, EC 4.2.1.9). Catalysed by dihydroxy-acid dehydratase: CDOO_06315, CDOO_11150.
5. 3-Methyl-2-oxobutanoic acid <=> L-Valine. L-Valine + 2-Oxoglutarate <=> 3-Methyl-2-oxobutanoic acid + L-Glutamate (R01214, EC 2.6.1.42). Catalysed by branched-chain amino acid aminotransferase: CDOO_09635.
6. New starting compound: 2-Oxobutanoate => (S)-2-Aceto-2-hydroxybutanoate. Pyruvate + 2-Oxobutanoate <=> (S)-2-Aceto-2-hydroxybutanoate + CO2 (R08648, EC 2.2.1.6). Catalysed by acetolactate synthase I/II/III large subunit: CDOO_05305, CDOO_06335; acetolactate synthase I/III small subunit: CDOO_06340.
7. (S)-2-Aceto-2-hydroxybutanoate <=> (R)-3-Hydroxy-3-methyl-2-oxopentanoate (R05069, EC 1.1.1.86). Catalysed by ketol-acid reductoisomerase: CDOO_06345.
8. (R)-3-Hydroxy-3-methyl-2-oxopentanoate => (R)-2,3-Dihydroxy-3-methylpentanoate. (R)-2,3-Dihydroxy-3-methylpentanoate + NADP+ <=> (R)-3-Hydroxy-3-methyl-2-oxopentanoate + NADPH + H+ (R05068, EC 1.1.1.86). Catalysed by ketol-acid reductoisomerase: CDOO_06345.
9. (R)-2,3-Dihydroxy-3-methylpentanoate => (S)-3-Methyl-2-oxopentanoic acid. (R)-2,3-Dihydroxy-3-methylpentanoate <=> (S)-3-Methyl-2-oxopentanoic acid + H2O (R05070, EC 4.2.1.9). Catalysed by dihydroxy-acid dehydratase: CDOO_06315, CDOO_11150.
10. (S)-3-Methyl-2-oxopentanoic acid <=> L-Isoleucine. L-Isoleucine + 2-Oxoglutarate <=> (S)-3-Methyl-2-oxopentanoic acid + L-Glutamate (R02199, EC 2.6.1.42). Catalysed by branched-chain amino acid aminotransferase: CDOO_09635.

Lysine biosynthesis, succinyl-DAP pathway, aspartate => lysine (module M00016, complete in this genome):
1. L-Aspartate => 4-Phospho-L-aspartate. ATP + L-Aspartate <=> ADP + 4-Phospho-L-aspartate (R00480, EC 2.7.2.4). Catalysed by aspartate kinase: CDOO_01535.
2. 4-Phospho-L-aspartate => L-Aspartate 4-semialdehyde. L-Aspartate 4-semialdehyde + Orthophosphate + NADP+ <=> 4-Phospho-L-aspartate + NADPH + H+ (R02291, EC 1.2.1.11). Catalysed by aspartate-semialdehyde dehydrogenase: CDOO_01540.
3. L-Aspartate 4-semialdehyde => (2S,4S)-4-Hydroxy-2,3,4,5-tetrahydrodipicolinate. L-Aspartate 4-semialdehyde + Pyruvate <=> (2S,4S)-4-Hydroxy-2,3,4,5-tetrahydrodipicolinate + H2O (R10147, EC 4.3.3.7). Catalysed by 4-hydroxy-tetrahydrodipicolinate synthase: CDOO_08635.
4. (2S,4S)-4-Hydroxy-2,3,4,5-tetrahydrodipicolinate => 2,3,4,5-Tetrahydrodipicolinate. 2,3,4,5-Tetrahydrodipicolinate + NAD+ + H2O <=> (2S,4S)-4-Hydroxy-2,3,4,5-tetrahydrodipicolinate + NADH + H+ (R04198, EC 1.17.1.8). Catalysed by 4-hydroxy-tetrahydrodipicolinate reductase: CDOO_08645. Alternatively: 2,3,4,5-Tetrahydrodipicolinate + NADP+ + H2O <=> (2S,4S)-4-Hydroxy-2,3,4,5-tetrahydrodipicolinate + NADPH + H+ (R04199, EC 1.17.1.8). Catalysed by 4-hydroxy-tetrahydrodipicolinate reductase: CDOO_08645.
5. 2,3,4,5-Tetrahydrodipicolinate => N-Succinyl-2-L-amino-6-oxoheptanedioate. Succinyl-CoA + 2,3,4,5-Tetrahydrodipicolinate + H2O <=> CoA + N-Succinyl-2-L-amino-6-oxoheptanedioate (R04365, EC 2.3.1.117). Catalysed by 2,3,4,5-tetrahydropyridine-2,6-dicarboxylate N-succinyltransferase: CDOO_05570, CDOO_05580.
6. N-Succinyl-2-L-amino-6-oxoheptanedioate => N-Succinyl-LL-2,6-diaminoheptanedioate. N-Succinyl-LL-2,6-diaminoheptanedioate + 2-Oxoglutarate <=> N-Succinyl-2-L-amino-6-oxoheptanedioate + L-Glutamate (R04475, EC 2.6.1.17). Catalysed by acetylornithine/N-succinyldiaminopimelate aminotransferase: argD (CDOO_06905).
7. N-Succinyl-LL-2,6-diaminoheptanedioate => LL-2,6-Diaminoheptanedioate. N-Succinyl-LL-2,6-diaminoheptanedioate + H2O <=> Succinate + LL-2,6-Diaminoheptanedioate (R02734, EC 3.5.1.18). Catalysed by succinyl-diaminopimelate desuccinylase: CDOO_05585.
8. LL-2,6-Diaminoheptanedioate <=> meso-2,6-Diaminoheptanedioate (R02735, EC 5.1.1.7). Catalysed by diaminopimelate epimerase: CDOO_08505.
9. meso-2,6-Diaminoheptanedioate => L-Lysine. meso-2,6-Diaminoheptanedioate <=> L-Lysine + CO2 (R00451, EC 4.1.1.20). Catalysed by diaminopimelate decarboxylase: CDOO_05855, CDOO_06475.

Methionine biosynthesis, aspartate => homoserine => methionine (module M00017, complete in this genome):
1. L-Aspartate => 4-Phospho-L-aspartate. Reaction R00480 (CDOO_01535), as in step 1 of module M00016.
2. 4-Phospho-L-aspartate => L-Aspartate 4-semialdehyde. Reaction R02291 (CDOO_01540), as in step 2 of module M00016.
3. L-Aspartate 4-semialdehyde => L-Homoserine. L-Homoserine + NAD+ <=> L-Aspartate 4-semialdehyde + NADH + H+ (R01773, EC 1.1.1.3). Catalysed by homoserine dehydrogenase: CDOO_05860. Alternatively: L-Homoserine + NADP+ <=> L-Aspartate 4-semialdehyde + NADPH + H+ (R01775, EC 1.1.1.3). Catalysed by homoserine dehydrogenase: CDOO_05860.
4. L-Homoserine => O-Succinyl-L-homoserine. Succinyl-CoA + L-Homoserine <=> CoA + O-Succinyl-L-homoserine (R01777, EC 2.3.1.46). Catalysed by homoserine O-acetyltransferase/O-succinyltransferase: CDOO_03330.
5. O-Succinyl-L-homoserine => L-Cystathionine. O-Succinyl-L-homoserine + L-Cysteine <=> L-Cystathionine + Succinate (R03260, EC 2.5.1.48). Catalysed by cystathionine gamma-synthase: CDOO_10715.
6. From the product of step 3: L-Homoserine => O-Phospho-L-homoserine. ATP + L-Homoserine <=> ADP + O-Phospho-L-homoserine (R01771, EC 2.7.1.39). Catalysed by homoserine kinase: CDOO_05865.
7. O-Phospho-L-homoserine => L-Cystathionine. Reaction R13363. No gene is listed for this step.
8. L-Cystathionine => L-Homocysteine. L-Cystathionine + H2O <=> L-Homocysteine + Ammonia + Pyruvate (R01286, EC 4.4.1.13). Catalysed by cysteine-S-conjugate beta-lyase: CDOO_10220.
9. L-Homocysteine => L-Methionine. 5-Methyltetrahydropteroyltri-L-glutamate + L-Homocysteine <=> Tetrahydropteroyltri-L-glutamate + L-Methionine (R04405, EC 2.1.1.14). Catalysed by 5-methyltetrahydropteroyltriglutamate--homocysteine methyltransferase: CDOO_00190, CDOO_09285.

Histidine biosynthesis, PRPP => histidine (module M00026, complete in this genome):
1. 5-Phospho-alpha-D-ribose 1-diphosphate => 1-(5-Phospho-D-ribosyl)-ATP. 1-(5-Phospho-D-ribosyl)-ATP + Diphosphate <=> ATP + 5-Phospho-alpha-D-ribose 1-diphosphate (R01071, EC 2.4.2.17). Catalysed by ATP phosphoribosyltransferase: CDOO_07365.
2. 1-(5-Phospho-D-ribosyl)-ATP => Phosphoribosyl-AMP. 1-(5-Phospho-D-ribosyl)-ATP + H2O <=> Phosphoribosyl-AMP + Diphosphate (R04035, EC 3.6.1.31). Catalysed by phosphoribosyl-ATP pyrophosphohydrolase: hisE (CDOO_07370).
3. Phosphoribosyl-AMP => 5-(5-Phospho-D-ribosylaminoformimino)-1-(5-phosphoribosyl)-imidazole-4-carboxamide. Phosphoribosyl-AMP + H2O <=> 5-(5-Phospho-D-ribosylaminoformimino)-1-(5-phosphoribosyl)-imidazole-4-carboxamide (R04037, EC 3.5.4.19). Catalysed by phosphoribosyl-AMP cyclohydrolase: CDOO_09145.
4. 5-(5-Phospho-D-ribosylaminoformimino)-1-(5-phosphoribosyl)-imidazole-4-carboxamide <=> N-(5'-Phospho-D-1'-ribulosylformimino)-5-amino-1-(5''-phospho-D-ribosyl)-4-imidazolecarboxamide (R04640, EC 5.3.1.16). Catalysed by phosphoribosyl isomerase A: CDOO_09160.
5. N-(5'-Phospho-D-1'-ribulosylformimino)-5-amino-1-(5''-phospho-D-ribosyl)-4-imidazolecarboxamide => D-erythro-1-(Imidazol-4-yl)glycerol 3-phosphate. N-(5'-Phospho-D-1'-ribulosylformimino)-5-amino-1-(5''-phospho-D-ribosyl)-4-imidazolecarboxamide + L-Glutamine <=> D-erythro-1-(Imidazol-4-yl)glycerol 3-phosphate + 1-(5'-Phosphoribosyl)-5-amino-4-imidazolecarboxamide + L-Glutamate (R04558, EC 4.3.2.10). Catalysed by imidazole glycerol-phosphate synthase subunit HisF: CDOO_09150; imidazole glycerol-phosphate synthase subunit HisH: CDOO_09175.
6. D-erythro-1-(Imidazol-4-yl)glycerol 3-phosphate => 3-(Imidazol-4-yl)-2-oxopropyl phosphate. D-erythro-1-(Imidazol-4-yl)glycerol 3-phosphate <=> 3-(Imidazol-4-yl)-2-oxopropyl phosphate + H2O (R03457, EC 4.2.1.19). Catalysed by imidazoleglycerol-phosphate dehydratase: CDOO_09190.
7. 3-(Imidazol-4-yl)-2-oxopropyl phosphate => L-Histidinol phosphate. L-Histidinol phosphate + 2-Oxoglutarate <=> 3-(Imidazol-4-yl)-2-oxopropyl phosphate + L-Glutamate (R03243, EC 2.6.1.9). Catalysed by histidinol-phosphate aminotransferase: CDOO_01280, CDOO_09195.
8. L-Histidinol phosphate => L-Histidinol. L-Histidinol phosphate + H2O <=> L-Histidinol + Orthophosphate (R03013, EC 3.1.3.15). Catalysed by histidinol-phosphatase: CDOO_03895.
9. L-Histidinol => L-Histidinal. L-Histidinol + NAD+ <=> L-Histidinal + NADH + H+ (R03012, EC 1.1.1.23). Catalysed by histidinol dehydrogenase: CDOO_09200.
10. L-Histidinal => L-Histidine. L-Histidinal + H2O + NAD+ <=> L-Histidine + NADH + H+ (R01163, EC 1.1.1.23). Catalysed by histidinol dehydrogenase: CDOO_09200.

Shikimate pathway, phosphoenolpyruvate + erythrose-4P => chorismate (module M00022, complete in this genome):
1. Phosphoenolpyruvate + D-Erythrose 4-phosphate => 2-Dehydro-3-deoxy-D-arabino-heptonate 7-phosphate. Phosphoenolpyruvate + D-Erythrose 4-phosphate + H2O <=> 2-Dehydro-3-deoxy-D-arabino-heptonate 7-phosphate + Orthophosphate (R01826, EC 2.5.1.54). Catalysed by 3-deoxy-7-phosphoheptulonate synthase: CDOO_09510.
2. 2-Dehydro-3-deoxy-D-arabino-heptonate 7-phosphate => 3-Dehydroquinate. 2-Dehydro-3-deoxy-D-arabino-heptonate 7-phosphate <=> 3-Dehydroquinate + Orthophosphate (R03083, EC 4.2.3.4). Catalysed by 3-dehydroquinate synthase: CDOO_07800.
3. 3-Dehydroquinate => 3-Dehydroshikimate. 3-Dehydroquinate <=> 3-Dehydroshikimate + H2O (R03084, EC 4.2.1.10). Catalysed by 3-dehydroquinate dehydratase II: CDOO_07795.
4. 3-Dehydroshikimate => Shikimate. Shikimate + NADP+ <=> 3-Dehydroshikimate + NADPH + H+ (R02413, EC 1.1.1.25). Catalysed by shikimate dehydrogenase: CDOO_05720.
5. Shikimate => Shikimate 3-phosphate. ATP + Shikimate <=> ADP + Shikimate 3-phosphate (R02412, EC 2.7.1.71). Catalysed by shikimate kinase: CDOO_07805.
6. Shikimate 3-phosphate => 5-O-(1-Carboxyvinyl)-3-phosphoshikimate. Phosphoenolpyruvate + Shikimate 3-phosphate <=> Orthophosphate + 5-O-(1-Carboxyvinyl)-3-phosphoshikimate (R03460, EC 2.5.1.19). Catalysed by 3-phosphoshikimate 1-carboxyvinyltransferase: CDOO_03710.
7. 5-O-(1-Carboxyvinyl)-3-phosphoshikimate => Chorismate. 5-O-(1-Carboxyvinyl)-3-phosphoshikimate <=> Chorismate + Orthophosphate (R01714, EC 4.2.3.5). Catalysed by chorismate synthase: CDOO_07810.

Tryptophan biosynthesis, chorismate => tryptophan (module M00023, complete in this genome):
1. Chorismate => Anthranilate. Chorismate + Ammonia <=> Anthranilate + Pyruvate + H2O (R00985, EC 4.1.3.27). Catalysed by anthranilate synthase component I: CDOO_13115; anthranilate synthase component II: CDOO_13120. Alternatively: Chorismate + L-Glutamine <=> Anthranilate + Pyruvate + L-Glutamate (R00986, EC 4.1.3.27). Catalysed by anthranilate synthase component I: CDOO_13115; anthranilate synthase component II: CDOO_13120.
2. Anthranilate => N-(5-Phospho-D-ribosyl)anthranilate. N-(5-Phospho-D-ribosyl)anthranilate + Diphosphate <=> Anthranilate + 5-Phospho-alpha-D-ribose 1-diphosphate (R01073, EC 2.4.2.18). Catalysed by anthranilate phosphoribosyltransferase: CDOO_13125.
3. N-(5-Phospho-D-ribosyl)anthranilate <=> 1-(2-Carboxyphenylamino)-1-deoxy-D-ribulose 5-phosphate (R03509, EC 5.3.1.24). Catalysed by indole-3-glycerol phosphate synthase / phosphoribosylanthranilate isomerase: CDOO_13130; phosphoribosyl isomerase A: CDOO_09160.
4. 1-(2-Carboxyphenylamino)-1-deoxy-D-ribulose 5-phosphate => Indoleglycerol phosphate. 1-(2-Carboxyphenylamino)-1-deoxy-D-ribulose 5-phosphate <=> Indoleglycerol phosphate + CO2 + H2O (R03508, EC 4.1.1.48). Catalysed by indole-3-glycerol phosphate synthase: CDOO_09135; indole-3-glycerol phosphate synthase / phosphoribosylanthranilate isomerase: CDOO_13130.
5. Indoleglycerol phosphate => L-Tryptophan. L-Serine + Indoleglycerol phosphate <=> L-Tryptophan + D-Glyceraldehyde 3-phosphate + H2O (R02722, EC 4.2.1.20). Catalysed by tryptophan synthase alpha chain: CDOO_13140; tryptophan synthase beta chain: CDOO_13135.

Glycolysis, core module involving three-carbon compounds (module M00002, complete in this genome):
1. Glycerone phosphate <=> D-Glyceraldehyde 3-phosphate. D-Glyceraldehyde 3-phosphate <=> Glycerone phosphate (R01015, EC 5.3.1.1). Catalysed by triosephosphate isomerase (TIM): CDOO_07615.
2. D-Glyceraldehyde 3-phosphate <=> 3-Phospho-D-glyceroyl phosphate. D-Glyceraldehyde 3-phosphate + Orthophosphate + NAD+ <=> 3-Phospho-D-glyceroyl phosphate + NADH + H+ (R01061, EC 1.2.1.12). Catalysed by glyceraldehyde 3-phosphate dehydrogenase (phosphorylating): CDOO_04505, CDOO_07625.
3. 3-Phospho-D-glyceroyl phosphate <=> 3-Phospho-D-glycerate. ATP + 3-Phospho-D-glycerate <=> ADP + 3-Phospho-D-glyceroyl phosphate (R01512, EC 2.7.2.3). Catalysed by phosphoglycerate kinase: pgk (CDOO_07620).
4. 3-Phospho-D-glycerate <=> 2-Phospho-D-glycerate. 2-Phospho-D-glycerate <=> 3-Phospho-D-glycerate (R01518, EC 5.4.2.11). Catalysed by 2,3-bisphosphoglycerate-dependent phosphoglycerate mutase: gpmA (CDOO_02315).
5. 2-Phospho-D-glycerate <=> Phosphoenolpyruvate. 2-Phospho-D-glycerate <=> Phosphoenolpyruvate + H2O (R00658, EC 4.2.1.11). Catalysed by enolase 1/2/3: eno (CDOO_04750).
6. Phosphoenolpyruvate => Pyruvate. ATP + Pyruvate <=> ADP + Phosphoenolpyruvate (R00200, EC 2.7.1.40). Catalysed by pyruvate kinase: CDOO_09125, CDOO_12745.

Ornithine biosynthesis, glutamate => ornithine (module M00028, complete in this genome):
1. L-Glutamate => N-Acetyl-L-glutamate. Acetyl-CoA + L-Glutamate <=> CoA + N-Acetyl-L-glutamate (R00259, EC 2.3.1.1). Catalysed by glutamate N-acetyltransferase / amino-acid N-acetyltransferase: CDOO_06895; N-acetylglutamate synthase: CDOO_11910.
2. N-Acetyl-L-glutamate => N-Acetyl-L-glutamate 5-phosphate. ATP + N-Acetyl-L-glutamate <=> ADP + N-Acetyl-L-glutamate 5-phosphate (R02649, EC 2.7.2.8). Catalysed by acetylglutamate kinase: CDOO_06900.
3. N-Acetyl-L-glutamate 5-phosphate => N-Acetyl-L-glutamate 5-semialdehyde. N-Acetyl-L-glutamate 5-semialdehyde + Orthophosphate + NADP+ <=> N-Acetyl-L-glutamate 5-phosphate + NADPH + H+ (R03443, EC 1.2.1.38). Catalysed by N-acetyl-gamma-glutamyl-phosphate reductase: CDOO_06890.
4. N-Acetyl-L-glutamate 5-semialdehyde => N-Acetylornithine. N-Acetylornithine + 2-Oxoglutarate <=> N-Acetyl-L-glutamate 5-semialdehyde + L-Glutamate (R02283, EC 2.6.1.11). Catalysed by acetylornithine/N-succinyldiaminopimelate aminotransferase: argD.
5. N-Acetylornithine => L-Ornithine. N-Acetylornithine + L-Glutamate <=> L-Ornithine + N-Acetyl-L-glutamate (R02282, EC 2.3.1.35). Catalysed by glutamate N-acetyltransferase / amino-acid N-acetyltransferase: CDOO_06895.

Pentose phosphate pathway, non-oxidative phase, fructose-6P => ribose-5P (module M00007, complete in this genome):
1. D-Fructose 6-phosphate + D-Glyceraldehyde 3-phosphate <=> D-Erythrose 4-phosphate + D-Xylulose 5-phosphate (R01067, EC 2.2.1.1). Catalysed by transketolase: CDOO_07585.
2. D-Erythrose 4-phosphate + D-Fructose 6-phosphate <=> Sedoheptulose 7-phosphate + D-Glyceraldehyde 3-phosphate. Sedoheptulose 7-phosphate + D-Glyceraldehyde 3-phosphate <=> D-Erythrose 4-phosphate + D-Fructose 6-phosphate (R08575, EC 2.2.1.2). Catalysed by transaldolase: CDOO_07590.
3. Sedoheptulose 7-phosphate + D-Glyceraldehyde 3-phosphate <=> D-Ribose 5-phosphate + D-Xylulose 5-phosphate (R01641, EC 2.2.1.1). Catalysed by transketolase: CDOO_07585.
4. D-Xylulose 5-phosphate <=> D-Ribulose 5-phosphate. D-Ribulose 5-phosphate <=> D-Xylulose 5-phosphate (R01529, EC 5.1.3.1). Catalysed by ribulose-phosphate 3-epimerase: CDOO_07675.
5. D-Ribulose 5-phosphate <=> D-Ribose 5-phosphate. D-Ribose 5-phosphate <=> D-Ribulose 5-phosphate (R01056, EC 5.3.1.6). Catalysed by ribose 5-phosphate isomerase B: CDOO_04975, CDOO_10685.

Serine biosynthesis, glycerate-3P => serine (module M00020, complete in this genome):
1. 3-Phospho-D-glycerate <=> 3-Phosphonooxypyruvate. 3-Phospho-D-glycerate + NAD+ <=> 3-Phosphonooxypyruvate + NADH + H+ (R01513, EC 1.1.1.95). Catalysed by D-3-phosphoglycerate dehydrogenase / 2-oxoglutarate reductase: CDOO_06365.
2. 3-Phosphonooxypyruvate <=> O-Phospho-L-serine. O-Phospho-L-serine + 2-Oxoglutarate <=> 3-Phosphonooxypyruvate + L-Glutamate (R04173, EC 2.6.1.52). Catalysed by phosphoserine aminotransferase: CDOO_04085.
3. O-Phospho-L-serine => L-Serine. O-Phospho-L-serine + H2O <=> L-Serine + Orthophosphate (R00582, EC 3.1.3.3). Catalysed by phosphoserine phosphatase: CDOO_11015.

Citrate cycle, first carbon oxidation, oxaloacetate => 2-oxoglutarate (module M00010, complete in this genome):
1. Oxaloacetate + Acetyl-CoA => Citrate. Citrate + CoA <=> Acetyl-CoA + H2O + Oxaloacetate (R00351, EC 2.3.3.1, 2.3.3.5). Catalysed by citrate synthase: CDOO_04090; 2-methylcitrate synthase: CDOO_03465.
2. Citrate => Isocitrate. Citrate <=> cis-Aconitate + H2O (R01325, EC 4.2.1.3). Catalysed by aconitate hydratase A / 2-methylisocitrate dehydratase: acnA (CDOO_07470). Then: Isocitrate <=> cis-Aconitate + H2O (R01900, EC 4.2.1.3). Catalysed by aconitate hydratase A / 2-methylisocitrate dehydratase: acnA. Alternatively: Citrate <=> Isocitrate (R01324, EC 4.2.1.3). Catalysed by aconitate hydratase A / 2-methylisocitrate dehydratase: acnA.
3. Isocitrate => 2-Oxoglutarate. Isocitrate + NADP+ <=> Oxalosuccinate + NADPH + H+ (R01899, EC 1.1.1.42). Catalysed by isocitrate dehydrogenase: CDOO_03365. Then: Oxalosuccinate <=> 2-Oxoglutarate + CO2 (R00268, EC 1.1.1.42). Catalysed by isocitrate dehydrogenase: CDOO_03365. Alternatively: Isocitrate + NADP+ <=> 2-Oxoglutarate + CO2 + NADPH + H+ (R00267, EC 1.1.1.42). Catalysed by isocitrate dehydrogenase: CDOO_03365.

Proline biosynthesis, glutamate => proline (module M00015, complete in this genome):
1. L-Glutamate => L-Glutamyl 5-phosphate. ATP + L-Glutamate <=> ADP + L-Glutamyl 5-phosphate (R00239, EC 2.7.2.11). Catalysed by glutamate 5-kinase: CDOO_10415.
2. L-Glutamyl 5-phosphate => L-Glutamate 5-semialdehyde. L-Glutamate 5-semialdehyde + Orthophosphate + NADP+ <=> L-Glutamyl 5-phosphate + NADPH + H+ (R03313, EC 1.2.1.41). Catalysed by glutamate-5-semialdehyde dehydrogenase: CDOO_10400.
3. L-Glutamate 5-semialdehyde => (S)-1-Pyrroline-5-carboxylate. L-Glutamate 5-semialdehyde <=> (S)-1-Pyrroline-5-carboxylate + H2O (R03314). Non-enzymatic.
4. (S)-1-Pyrroline-5-carboxylate => L-Proline. L-Proline + NADP+ <=> (S)-1-Pyrroline-5-carboxylate + NADPH + H+ (R01251, EC 1.5.1.2). Catalysed by pyrroline-5-carboxylate reductase: CDOO_02345.

Arginine biosynthesis, ornithine => arginine (module M00844, complete in this genome):
1. Carbamoyl phosphate + L-Ornithine => L-Citrulline. Carbamoyl phosphate + L-Ornithine <=> Orthophosphate + L-Citrulline (R01398, EC 2.1.3.3). Catalysed by ornithine carbamoyltransferase: CDOO_06910.
2. L-Citrulline + L-Aspartate => N-(L-Arginino)succinate. ATP + L-Citrulline + L-Aspartate <=> AMP + Diphosphate + N-(L-Arginino)succinate (R01954, EC 6.3.4.5). Catalysed by argininosuccinate synthase: CDOO_06920.
3. N-(L-Arginino)succinate => L-Arginine + Fumarate. N-(L-Arginino)succinate <=> Fumarate + L-Arginine (R01086, EC 4.3.2.1). Catalysed by argininosuccinate lyase: CDOO_06925.

Cysteine biosynthesis, serine => cysteine (module M00021, complete in this genome):
1. L-Serine => O-Acetyl-L-serine. L-Serine + Acetyl-CoA <=> O-Acetyl-L-serine + CoA (R00586, EC 2.3.1.30). Catalysed by serine O-acetyltransferase: CDOO_11185.
2. O-Acetyl-L-serine + Hydrogen sulfide => L-Cysteine. O-Acetyl-L-serine + Hydrogen sulfide <=> L-Cysteine + Acetate (R00897, EC 2.5.1.47). Catalysed by cysteine synthase: CDOO_11180.

Phenylalanine biosynthesis, chorismate => phenylpyruvate => phenylalanine (module M00024, partly present):
1. Chorismate <=> Prephenate (R01715, EC 5.4.99.5). Catalysed by chorismate mutase: CDOO_04205.
2. Prephenate => Phenylpyruvate. Prephenate <=> Phenylpyruvate + H2O + CO2 (R01373, EC 4.2.1.51). Catalysed by prephenate dehydratase: CDOO_12710.
3. Phenylpyruvate => L-Phenylalanine. L-Phenylalanine + 2-Oxoglutarate <=> Phenylpyruvate + L-Glutamate (R00694, EC 2.6.1.9). Catalysed by histidinol-phosphate aminotransferase: CDOO_01280, CDOO_09195.

Tyrosine biosynthesis, chorismate => HPP => tyrosine (module M00025, partly present):
1. Chorismate => Prephenate. Reaction R01715 (CDOO_04205), as in step 1 of module M00024.
2. Prephenate => 3-(4-Hydroxyphenyl)pyruvate. Prephenate + NAD+ <=> 3-(4-Hydroxyphenyl)pyruvate + CO2 + NADH + H+ (R01728, EC 1.3.1.12). Catalysed by prephenate dehydrogenase: CDOO_01350.
3. 3-(4-Hydroxyphenyl)pyruvate => L-Tyrosine. L-Tyrosine + 2-Oxoglutarate <=> 3-(4-Hydroxyphenyl)pyruvate + L-Glutamate (R00734, EC 2.6.1.9). Catalysed by histidinol-phosphate aminotransferase: CDOO_01280, CDOO_09195.

Isoleucine biosynthesis, pyruvate => 2-oxobutanoate (module M00535, partly present):
1. Pyruvate => (R)-2-Methylmalate. Reaction R07399. No gene is listed for this step.
2. (R)-2-Methylmalate => 2-Methylmaleate. (R)-2-Methylmalate <=> 2-Methylmaleate + H2O (R03896, EC 4.2.1.35). Catalysed by 3-isopropylmalate/(R)-2-methylmalate dehydratase large subunit: CDOO_06635; 3-isopropylmalate/(R)-2-methylmalate dehydratase small subunit: CDOO_06640.
3. 2-Methylmaleate => D-erythro-3-Methylmalate. 2-Methylmaleate + H2O <=> D-erythro-3-Methylmalate (R03898, EC 4.2.1.35). Catalysed by 3-isopropylmalate/(R)-2-methylmalate dehydratase large subunit: CDOO_06635; 3-isopropylmalate/(R)-2-methylmalate dehydratase small subunit: CDOO_06640.
4. D-erythro-3-Methylmalate => 2-Oxobutanoate. 2-Oxobutanoate + CO2 + NADH + H+ <=> D-erythro-3-Methylmalate + NAD+ (R00994, EC 1.1.1.85). Catalysed by 3-isopropylmalate dehydrogenase: CDOO_06385.

Formaldehyde assimilation, ribulose monophosphate pathway (module M00345, partly present):
1. D-Ribulose 5-phosphate + Formaldehyde <=> D-arabino-Hex-3-ulose 6-phosphate. Reaction R05338. No gene is listed for this step.
2. D-arabino-Hex-3-ulose 6-phosphate <=> D-Fructose 6-phosphate. Reaction R05339. No gene is listed for this step.
3. D-Fructose 6-phosphate <=> D-Fructose 1,6-bisphosphate. ATP + D-Fructose 6-phosphate <=> ADP + D-Fructose 1,6-bisphosphate (R00756, EC 2.7.1.11). Catalysed by ATP-dependent phosphofructokinase / diphosphate-dependent phosphofructokinase: CDOO_06240.
4. D-Fructose 1,6-bisphosphate <=> D-Glyceraldehyde 3-phosphate. D-Fructose 1,6-bisphosphate <=> Glycerone phosphate + D-Glyceraldehyde 3-phosphate (R01068, EC 4.1.2.13). Catalysed by fructose-bisphosphate aldolase, class II: CDOO_12075.

Further reactions:
L-Threonine => 2-Oxobutanoate. L-Threonine <=> 2-Oxobutanoate + Ammonia (R00996, EC 4.3.1.19). Catalysed by threonine dehydratase: CDOO_09280.
L-Methionine => S-Adenosyl-L-methionine. Orthophosphate + Diphosphate + S-Adenosyl-L-methionine <=> ATP + L-Methionine + H2O (R00177, EC 2.5.1.6). Catalysed by S-adenosylmethionine synthetase: CDOO_07705.
S-Adenosyl-L-homocysteine => S-Ribosyl-L-homocysteine. S-Adenosyl-L-homocysteine + H2O <=> S-Ribosyl-L-homocysteine + Adenine (R00194, EC 3.2.2.9). Catalysed by adenosylhomocysteine nucleosidase: CDOO_12305.
O-Phospho-L-homoserine => L-Threonine. O-Phospho-L-homoserine + H2O <=> L-Threonine + Orthophosphate (R01466, EC 4.2.3.1). Catalysed by threonine synthase: CDOO_09745.
L-Arogenate => L-Phenylalanine. L-Arogenate <=> L-Phenylalanine + H2O + CO2 (R00691, EC 4.2.1.51). Catalysed by prephenate dehydratase: CDOO_12710.
D-Ribose 5-phosphate => 5-Phospho-alpha-D-ribose 1-diphosphate. ATP + D-Ribose 5-phosphate <=> AMP + 5-Phospho-alpha-D-ribose 1-diphosphate (R01049, EC 2.7.6.1). Catalysed by ribose-phosphate pyrophosphokinase: CDOO_04650.
Pyruvate => Oxaloacetate. ATP + Pyruvate + HCO3- <=> ADP + Orthophosphate + Oxaloacetate (R00344, EC 6.4.1.1). Catalysed by pyruvate carboxylase: CDOO_03470.
3-Methyl-2-oxobutanoic acid => alpha-Isopropylmalate. alpha-Isopropylmalate + CoA <=> Acetyl-CoA + 3-Methyl-2-oxobutanoic acid + H2O (R01213, EC 2.3.3.13). Catalysed by 2-isopropylmalate synthase: CDOO_01525.
alpha-Isopropylmalate => (2R,3S)-3-Isopropylmalate. (2R,3S)-3-Isopropylmalate <=> alpha-Isopropylmalate (R10170, EC 4.2.1.33). Catalysed by 3-isopropylmalate/(R)-2-methylmalate dehydratase large subunit: CDOO_06635; 3-isopropylmalate/(R)-2-methylmalate dehydratase small subunit: CDOO_06640.
(2R,3S)-3-Isopropylmalate => 4-Methyl-2-oxopentanoate. (2R,3S)-3-Isopropylmalate + NAD+ <=> 4-Methyl-2-oxopentanoate + CO2 + NADH + H+ (R10052, EC 1.1.1.85). Catalysed by 3-isopropylmalate dehydrogenase: CDOO_06385.
L-Aspartate => L-Asparagine. ATP + L-Aspartate + L-Glutamine + H2O <=> AMP + Diphosphate + L-Asparagine + L-Glutamate (R00578, EC 6.3.5.4). Catalysed by asparagine synthase (glutamine-hydrolysing): CDOO_09585.
L-Glutamate => L-Glutamine. ATP + L-Glutamate + Ammonia <=> ADP + Orthophosphate + L-Glutamine (R00253, EC 6.3.1.2). Catalysed by glutamine synthetase: CDOO_09700, CDOO_09775.
Glycine <=> L-Serine. 5,10-Methylenetetrahydrofolate + Glycine + H2O <=> Tetrahydrofolate + L-Serine (R00945, EC 2.1.2.1). Catalysed by glycine hydroxymethyltransferase: CDOO_04840.
L-Serine => Pyruvate. L-Serine <=> Pyruvate + Ammonia (R00220, EC 4.3.1.17, 4.3.1.19). Catalysed by L-serine dehydratase: CDOO_07895; threonine dehydratase: CDOO_09280.
2-Oxoglutarate <=> L-Glutamate. L-Alanine + 2-Oxoglutarate <=> Pyruvate + L-Glutamate (R00258, EC 2.6.1.2). Catalysed by alanine-synthesizing transaminase: CDOO_12390.
(S)-1-Pyrroline-5-carboxylate => L-Proline. L-Proline + NAD+ <=> (S)-1-Pyrroline-5-carboxylate + NADH + H+ (R01248, EC 1.5.1.2). Catalysed by pyrroline-5-carboxylate reductase: CDOO_02345.
O-Phospho-L-serine => L-Cysteine. O-Phospho-L-serine + Hydrogen sulfide <=> L-Cysteine + Orthophosphate (R07274, EC 2.5.1.47). Catalysed by cysteine synthase: CDOO_11180.
L-Histidinol => L-Histidine. L-Histidinol + 2 NAD+ + H2O <=> L-Histidine + 2 NADH + 2 H+ (R01158, EC 1.1.1.23). Catalysed by histidinol dehydrogenase: CDOO_09200.
L-Leucine <=> 4-Methyl-2-oxopentanoate. L-Leucine + 2-Oxoglutarate <=> 4-Methyl-2-oxopentanoate + L-Glutamate (R01090, EC 2.6.1.42). Catalysed by branched-chain amino acid aminotransferase: CDOO_09635.

Modules complete in this genome:
Valine/isoleucine biosynthesis, pyruvate => valine / 2-oxobutanoate => isoleucine (M00019)
Serine biosynthesis, glycerate-3P => serine (M00020)
Cysteine biosynthesis, serine => cysteine (M00021)
Shikimate pathway, phosphoenolpyruvate + erythrose-4P => chorismate (M00022)
Tryptophan biosynthesis, chorismate => tryptophan (M00023)
Histidine biosynthesis, PRPP => histidine (M00026)
Ornithine biosynthesis, glutamate => ornithine (M00028)
Citrate cycle, first carbon oxidation, oxaloacetate => 2-oxoglutarate (M00010)
Glycolysis, core module involving three-carbon compounds (M00002)
PRPP biosynthesis, ribose-5P => PRPP (M00005)
Pentose phosphate pathway, non-oxidative phase, fructose-6P => ribose-5P (M00007)
Proline biosynthesis, glutamate => proline (M00015)
Lysine biosynthesis, succinyl-DAP pathway, aspartate => lysine (M00016)
Methionine biosynthesis, aspartate => homoserine => methionine (M00017)
Threonine biosynthesis, aspartate => homoserine => threonine (M00018)
Isoleucine biosynthesis, threonine => 2-oxobutanoate => isoleucine (M00570)
Leucine biosynthesis, 2-oxoisovalerate => 2-oxoisocaproate (M00432)
Arginine biosynthesis, ornithine => arginine (M00844)
